One subsystem of Path2Models BMID000000140366, a genome-scale metabolic model of Shewanella amazonensis (strain ATCC BAA-1098 / SB2B): 1 reaction.
The model assigns no subsystems; reactions are grouped by the KEGG pathway of their KEGG reaction, so a group may be only a fragment of its pathway. Arrows are two-way because the pipeline did not curate directions.

1. 2-trans,6-trans-farnesol:NADP+ 1-oxidoreductase, EC 1.1.1.216
   H(+) + (2E,6E)-farnesal + NADPH <-> (2E,6E)-farnesol + NADP(+)  (intracellular)

Subsystem: Sesquiterpenoid and triterpenoid biosynthesis